A KEGG organism pathway
Organism: Vigna unguiculata (cowpea) (Eukaryotes > Plants > Eudicots > Pea family) (part 12 of 14)
The steps and any description are KEGG's general ones. This genome's genes are matched to them by orthology.

Further reactions:
- S-(Hydroxymethyl)glutathione <=> S-Formylglutathione. S-(Hydroxymethyl)glutathione + NAD+ <=> S-Formylglutathione + NADH + H+ (R06983, EC 1.1.1.284). Catalysed by S-(hydroxymethyl)glutathione dehydrogenase / alcohol dehydrogenase: 114162918, 114169679, 114187545, 114187869, 114190551, 114195669.
- S-Formylglutathione <=> Formate. S-Formylglutathione + H2O <=> Formate + Glutathione (R00527, EC 3.1.2.12). Catalysed by S-formylglutathione hydrolase: SFGH (114192656).
- (GlcNAc)2 (Man)5 (Asn)1 <=> (GlcNAc)3 (Man)5 (Asn)1. UDP-N-acetyl-D-glucosamine + G00012 <=> UDP + G00013 (R05983, EC 2.4.1.101). Catalysed by alpha-1,3-mannosyl-glycoprotein beta-1,2-N-acetylglucosaminyltransferase: CGL1 (114162318).
- D-Galacturonate <=> 1-Phospho-alpha-D-galacturonate. ATP + D-Galacturonate <=> ADP + 1-Phospho-alpha-D-galacturonate (R01980, EC 2.7.1.44). Catalysed by galacturonokinase: GALAK (114178213).
- Molybdoenzyme molybdenum cofactor <=> Thio-molybdenum cofactor. Molybdoenzyme molybdenum cofactor + L-Cysteine + Reduced acceptor + H+ <=> Thio-molybdenum cofactor + L-Alanine + H2O + Acceptor (R11583, EC 2.8.1.9). Catalysed by molybdenum cofactor sulfurtransferase: ABA3 (114168999).
- Dopamine <=> 3,4-Dihydroxyphenylacetaldehyde. Dopamine + H2O + Oxygen <=> 3,4-Dihydroxyphenylacetaldehyde + Ammonia + Hydrogen peroxide (R04300, EC 1.4.3.21). Catalysed by primary-amine oxidase: 114164078, 114164171, 114164670, 114164680, 114167043, 114173439, 114175573, 114176534, 114177557, 114180751, 114190870, 114191415, 114192035, AO1.
- gamma-L-Glutamyl-L-cysteine <=> 5-Oxoproline + L-Cysteine (R02743, EC 4.3.2.9). Catalysed by gamma-glutamylcyclotransferase, plant: 114164739, 114193777.
- 5-Oxoproline <=> L-Glutamate. ATP + 5-Oxoproline + 2 H2O <=> ADP + Orthophosphate + L-Glutamate (R00251, EC 3.5.2.9). Catalysed by 5-oxoprolinase (ATP-hydrolysing): OXP1 (114177731).
- Propanoate <=> Propanoyl-CoA. ATP + Propanoate + CoA <=> AMP + Diphosphate + Propanoyl-CoA (R00925, EC 6.2.1.1). Catalysed by acetyl-CoA synthetase: ACS.
- D-Tagatose 6-phosphate <=> D-Tagatose 1,6-bisphosphate. D-Tagatose 6-phosphate + ATP <=> D-Tagatose 1,6-bisphosphate + ADP (R03236, EC 2.7.1.11). Catalysed by 6-phosphofructokinase 1: 114163808, 114174179, PFK2, 114177095, 114179371, PFK1, 114184246, 114191051.
- D-Tagatose 6-phosphate <=> D-Tagatose 1,6-bisphosphate. CTP + D-Tagatose 6-phosphate <=> CDP + D-Tagatose 1,6-bisphosphate (R03237, EC 2.7.1.11). Catalysed by 6-phosphofructokinase 1: 114163808, 114174179, PFK2, 114177095, 114179371, PFK1, 114184246, 114191051.
- D-Tagatose 6-phosphate <=> D-Tagatose 1,6-bisphosphate. UTP + D-Tagatose 6-phosphate <=> UDP + D-Tagatose 1,6-bisphosphate (R03238, EC 2.7.1.11). Catalysed by 6-phosphofructokinase 1: 114163808, 114174179, PFK2, 114177095, 114179371, PFK1, 114184246, 114191051.
- D-Tagatose 6-phosphate <=> D-Tagatose 1,6-bisphosphate. ITP + D-Tagatose 6-phosphate <=> IDP + D-Tagatose 1,6-bisphosphate (R03239, EC 2.7.1.11). Catalysed by 6-phosphofructokinase 1: 114163808, 114174179, PFK2, 114177095, 114179371, PFK1, 114184246, 114191051.
- D-myo-Inositol 1,4,5-trisphosphate <=> 1D-myo-Inositol 1,4-bisphosphate. D-myo-Inositol 1,4,5-trisphosphate + H2O <=> 1D-myo-Inositol 1,4-bisphosphate + Orthophosphate (R03394, EC 3.1.3.56). Catalysed by type I inositol polyphosphate 5-phosphatase IP5P1/2: 114169790, 114177796.
- 1D-myo-Inositol 1,4-bisphosphate <=> myo-Inositol 4-phosphate. 1D-myo-Inositol 1,4-bisphosphate + H2O <=> myo-Inositol 4-phosphate + Orthophosphate (R03393, EC 3.1.3.57). Catalysed by 3'(2'), 5'-bisphosphate nucleotidase / inositol polyphosphate 1-phosphatase: SAL1.
- myo-Inositol 4-phosphate <=> myo-Inositol. myo-Inositol 4-phosphate + H2O <=> myo-Inositol + Orthophosphate (R01186, EC 3.1.3.25). Catalysed by myo-inositol-1(or 4)-monophosphatase: IMPL1; inositol-phosphate phosphatase / L-galactose 1-phosphate phosphatase: 114176501, 114186922; inositol-phosphate phosphatase / L-galactose 1-phosphate phosphatase / histidinol-phosphatase: IMPL2.
- D-myo-Inositol 1,4,5-trisphosphate <=> 1D-myo-Inositol 1,3,4,5-tetrakisphosphate. 1D-myo-Inositol 1,3,4,5-tetrakisphosphate + H2O <=> D-myo-Inositol 1,4,5-trisphosphate + Orthophosphate (R03434, EC 3.1.3.62). Catalysed by multiple inositol-polyphosphate phosphatase / 2,3-bisphosphoglycerate 3-phosphatase: 114188689.
- 1D-myo-Inositol 1,3,4,5-tetrakisphosphate <=> 1D-myo-Inositol 1,3,4-trisphosphate. ATP + 1D-myo-Inositol 1,3,4-trisphosphate <=> ADP + 1D-myo-Inositol 1,3,4,5-tetrakisphosphate (R03428, EC 2.7.1.159). Catalysed by inositol-1,3,4-trisphosphate 5/6-kinase / inositol-tetrakisphosphate 1-kinase: 114163097, 114174259, ITPK1, 114178345, 114189841; inositol-1,3,4-trisphosphate 5/6-kinase: 114173993, 114181132.
- D-myo-Inositol 1,4,5-trisphosphate <=> 1D-myo-Inositol 1,4,5,6-tetrakisphosphate. ATP + D-myo-Inositol 1,4,5-trisphosphate <=> ADP + 1D-myo-Inositol 1,4,5,6-tetrakisphosphate (R05800, EC 2.7.1.151). Catalysed by inositol-polyphosphate multikinase: 114162779, 114170048.
- 1D-myo-Inositol 1,4,5,6-tetrakisphosphate <=> 1D-myo-Inositol 1,3,4,5,6-pentakisphosphate. ATP + 1D-myo-Inositol 1,4,5,6-tetrakisphosphate <=> ADP + 1D-myo-Inositol 1,3,4,5,6-pentakisphosphate (R05801, EC 2.7.1.151). Catalysed by inositol-polyphosphate multikinase: 114162779, 114170048.
- 1D-myo-Inositol 3-phosphate <=> myo-Inositol. ATP + myo-Inositol <=> ADP + 1D-myo-Inositol 3-phosphate (R07279, EC 2.7.1.64). Catalysed by 1D-myo-inositol 3-kinase: MIK (114194420).
- Agmatine <=> N-Carbamoylputrescine. Agmatine + H2O <=> N-Carbamoylputrescine + Ammonia (R01416, EC 3.5.3.12). Catalysed by agmatine deiminase: EMB1873 (114175197).
- N-Carbamoylputrescine <=> Putrescine. N-Carbamoylputrescine + H2O <=> Putrescine + CO2 + Ammonia (R01152, EC 3.5.1.53). Catalysed by N-carbamoylputrescine amidase: NLP1 (114183284).
- 4-Aminobutyraldehyde <=> 4-Aminobutanoate. 4-Aminobutyraldehyde + NADP+ + H2O <=> 4-Aminobutanoate + NADPH + H+ (R01986, EC 1.2.1.3). Catalysed by aldehyde dehydrogenase (NAD+): 114162343, 114168619, 114173144, ALDH3F1, 114178474, 114179110, 114179122, 114181107, 114184247, ALDH3H1; aldehyde dehydrogenase family 7 member A1: ALDH7B4.
- 4-Aminobutyraldehyde <=> 4-Aminobutanoate. 4-Aminobutyraldehyde + NAD+ + H2O <=> 4-Aminobutanoate + NADH + H+ (R02549, EC 1.2.1.3). Catalysed by aldehyde dehydrogenase (NAD+): 114162343, 114168619, 114173144, ALDH3F1, 114178474, 114179110, 114179122, 114181107, 114184247, ALDH3H1; aldehyde dehydrogenase family 7 member A1: ALDH7B4.
- N-Methylputrescine <=> 1-Methylpyrrolinium. N-Methylputrescine + Oxygen + H+ <=> 1-Methylpyrrolinium + Hydrogen peroxide + Ammonia (R04027, EC 1.4.3.21). Catalysed by primary-amine oxidase: 114164078, 114164171, 114164670, 114164680, 114167043, 114173439, 114175573, 114176534, 114177557, 114180751, 114190870, 114191415, 114192035, AO1.
- Spermidine <=> 1,3-Diaminopropane + 4-Aminobutyraldehyde. Spermidine + Oxygen + H2O <=> 1,3-Diaminopropane + 4-Aminobutyraldehyde + Hydrogen peroxide (R01914, EC 1.5.3.14). Catalysed by polyamine oxidase: 114169975, PAO1.
- Spermidine <=> Putrescine. Spermidine + Oxygen + H2O <=> Putrescine + 3-Aminopropanal + Hydrogen peroxide (R09077, EC 1.5.3.17). Catalysed by polyamine oxidase: PAO4, 114187960, 114193147, 114194688.
- 3,4-Dihydroxymandelaldehyde <=> 3,4-Dihydroxyphenylethyleneglycol. 3,4-Dihydroxyphenylethyleneglycol + NAD+ <=> 3,4-Dihydroxymandelaldehyde + NADH + H+ (R04880, EC 1.1.1.1). Catalysed by alcohol dehydrogenase: 114166261, 114182267, 114183245; S-(hydroxymethyl)glutathione dehydrogenase / alcohol dehydrogenase: 114162918, 114169679, 114187545, 114187869, 114190551, 114195669; alcohol dehydrogenase class-P: ADH1 (114164576), 114164787, 114193351, 114194697.
- L-Glutamate 5-semialdehyde <=> L-Glutamate. L-Glutamate 5-semialdehyde + NAD+ + H2O <=> L-Glutamate + NADH + H+ (R00245, EC 1.2.1.88). Catalysed by 1-pyrroline-5-carboxylate dehydrogenase: ALDH12A1.
- 3'-Phosphoadenylyl sulfate <=> Adenylyl sulfate. 3'-Phosphoadenylyl sulfate + H2O <=> Adenylyl sulfate + Orthophosphate (R00508, EC 3.1.3.7). Catalysed by 3'(2'), 5'-bisphosphate nucleotidase: HL (114170541), 114178406, 114187283, 114188796; 3'(2'), 5'-bisphosphate nucleotidase / inositol polyphosphate 1-phosphatase: SAL1.
- alpha-D-Galactose 1-phosphate <=> UDP-alpha-D-galactose. UTP + alpha-D-Galactose 1-phosphate <=> Diphosphate + UDP-alpha-D-galactose (R00502, EC 2.7.7.64). Catalysed by UDP-sugar pyrophosphorylase: USP.
- UDP-L-arabinose <=> UDP-L-arabinofuranose (R09009, EC 5.4.99.30). Catalysed by reversibly glycosylated polypeptide / UDP-arabinopyranose mutase: 114163384, 114173578, 114180989, 114183077, RGP5 (114185270).
- Arabinan <=> L-Arabinose. Arabinan + H2O <=> Arabinan + L-Arabinose (R01762, EC 3.2.1.55). Catalysed by alpha-L-arabinofuranosidase: 114186203, 114187996, 114190379, 114190408, 114190462, 114190470, 114195067.
- UDP-D-galacturonate <=> Pectin. n UDP-D-galacturonate <=> n UDP + Pectin (R05191, EC 2.4.1.43). Catalysed by alpha-1,4-galacturonosyltransferase: 114164005, GAUT3 (114164046), 114167095, 114170461, 114178244, 114178293, 114179323, GAUT9 (114181895), 114184856, QUA1 (114184954), GAUT7 (114185040), 114185147, 114187965, 114192169, 114193674.
- Lactose <=> alpha-D-Glucose + D-Galactose. Lactose + H2O <=> alpha-D-Glucose + D-Galactose (R01678, EC 3.2.1.23). Catalysed by beta-galactosidase: 114169136; beta-galactosidase: BGAL17.
- UDP-alpha-D-galactose <=> alpha-D-Galactosyl-(1->3)-1D-myo-inositol. UDP-alpha-D-galactose + myo-Inositol <=> UDP + alpha-D-Galactosyl-(1->3)-1D-myo-inositol (R01192, EC 2.4.1.123). Catalysed by inositol 3-alpha-galactosyltransferase: 114173318, 114191118, 114195555.
- alpha-D-Galactosyl-(1->3)-1D-myo-inositol <=> Raffinose. alpha-D-Galactosyl-(1->3)-1D-myo-inositol + Sucrose <=> myo-Inositol + Raffinose (R02411, EC 2.4.1.82). Catalysed by raffinose synthase: 114162572, DIN10 (114178417), 114182427, 114190444, 114193489, 114196334.
- Raffinose <=> Sucrose. Raffinose + H2O <=> D-Galactose + Sucrose (R01103, EC 3.2.1.22). Catalysed by alpha-galactosidase: 114164233, 114180361, 114183116.
- Raffinose <=> Melibiose. Raffinose + H2O <=> Melibiose + D-Fructose (R02410, EC 3.2.1.26). Catalysed by beta-fructofuranosidase: 114162744, 114163986, 114166130, 114167327, 114167661, 114168355, 114178394, 114183695, 114190911, 114195259.
- Melibiose <=> D-Glucose. Melibiose + H2O <=> D-Galactose + D-Glucose (R01101, EC 3.2.1.22). Catalysed by alpha-galactosidase: 114164233, 114180361, 114183116.
- Raffinose <=> Stachyose. alpha-D-Galactosyl-(1->3)-1D-myo-inositol + Raffinose <=> myo-Inositol + Stachyose (R03418, EC 2.4.1.67). Catalysed by stachyose synthetase: STS (114183672).
- Stachyose <=> D-Gal alpha 1->6D-Gal alpha 1->6D-Glucose. Stachyose + H2O <=> D-Gal alpha 1->6D-Gal alpha 1->6D-Glucose + D-Fructose (R03635, EC 3.2.1.26). Catalysed by beta-fructofuranosidase: 114162744, 114163986, 114166130, 114167327, 114167661, 114168355, 114178394, 114183695, 114190911, 114195259.
- D-Gal alpha 1->6D-Gal alpha 1->6D-Glucose <=> D-Galactose. D-Gal alpha 1->6D-Gal alpha 1->6D-Glucose + H2O <=> D-Galactose + Melibiose (R05549, EC 3.2.1.22). Catalysed by alpha-galactosidase: 114164233, 114180361, 114183116.
- Raffinose <=> Stachyose. Stachyose + H2O <=> Raffinose + D-Galactose (R03634, EC 3.2.1.22). Catalysed by alpha-galactosidase: 114164233, 114180361, 114183116.
- 1-Alkyl-2-acylglycerol <=> 1-Alkyl-2-acylglycerophosphoethanolamine. CDP-ethanolamine + 1-Alkyl-2-acylglycerol <=> CMP + 1-Alkyl-2-acylglycerophosphoethanolamine (R06364, EC 2.7.8.1). Catalysed by ethanolaminephosphotransferase: 114168161, 114173450.
- sn-Glycerol 3-phosphate <=> Glycerol. sn-Glycerol 3-phosphate + H2O <=> Glycerol + Orthophosphate (R00841, EC 3.1.3.21). Catalysed by (DL)-glycerol-3-phosphatase: 114176329, 114177447.
- sn-Glycerol 3-phosphate <=> Glycerone phosphate. sn-Glycerol 3-phosphate + NAD+ <=> Glycerone phosphate + NADH + H+ (R00842, EC 1.1.1.8). Catalysed by glycerol-3-phosphate dehydrogenase (NAD+): 114162387, 114178031, 114180387, 114187145, 114190043, GLY1 (114193699).
- sn-Glycerol 3-phosphate <=> Glycerol. ATP + Glycerol <=> ADP + sn-Glycerol 3-phosphate (R00847, EC 2.7.1.30). Catalysed by glycerol kinase: NHO1 (114167071).
- sn-Glycerol 3-phosphate <=> Glycerone phosphate. sn-Glycerol 3-phosphate + FAD <=> Glycerone phosphate + FADH2 (R00848, EC 1.1.5.3). Catalysed by glycerol-3-phosphate dehydrogenase: SDP6 (114190598), 114191586.
- 2-Acetyl-1-alkyl-sn-glycero-3-phosphocholine <=> 1-Organyl-2-lyso-sn-glycero-3-phosphocholine. Acetyl-CoA + 1-Organyl-2-lyso-sn-glycero-3-phosphocholine <=> CoA + 2-Acetyl-1-alkyl-sn-glycero-3-phosphocholine (R03437, EC 2.3.1.67). Catalysed by lysophosphatidylcholine acyltransferase / lyso-PAF acetyltransferase: 114164098, 114167110, 114194737; lysophospholipid acyltransferase: 114178143.
- 1-Organyl-2-lyso-sn-glycero-3-phosphocholine <=> 1-Radyl-2-acyl-sn-glycero-3-phosphocholine. Acyl-CoA + 1-Organyl-2-lyso-sn-glycero-3-phosphocholine <=> CoA + 1-Radyl-2-acyl-sn-glycero-3-phosphocholine (R03438, EC 2.3.1.23). Catalysed by lysophosphatidylcholine acyltransferase / lyso-PAF acetyltransferase: 114164098, 114167110, 114194737.
- 1-Organyl-2-lyso-sn-glycero-3-phosphocholine <=> 1-Radyl-2-acyl-sn-glycero-3-phosphocholine. 1-Radyl-2-acyl-sn-glycero-3-phosphocholine + H2O <=> 1-Organyl-2-lyso-sn-glycero-3-phosphocholine + Carboxylate (R07387, EC 3.1.1.4). Catalysed by TAG lipase / steryl ester hydrolase / phospholipase A2 / LPA acyltransferase: 114183429, 114191510.
- 1,2-Diacyl-sn-glycerol <=> Phosphatidate. ATP + 1,2-Diacyl-sn-glycerol <=> ADP + Phosphatidate (R02240, EC 2.7.1.107). Catalysed by diacylglycerol kinase (ATP): 114164617, 114169992, 114170082, DGK1 (114177497), DGK2 (114178390), 114178440, 114184965.
- 1,2-Diacyl-3-beta-D-galactosyl-sn-glycerol <=> 1,2-Diacyl-sn-glycerol. UDP-alpha-D-galactose + 1,2-Diacyl-sn-glycerol <=> UDP + 1,2-Diacyl-3-beta-D-galactosyl-sn-glycerol (R02691, EC 2.4.1.46). Catalysed by 1,2-diacylglycerol 3-beta-galactosyltransferase: MGD2 (114175823), MGD1 (114194729).
- 1,2-Diacyl-sn-glycerol <=> Triacylglycerol. Phospholipid + 1,2-Diacyl-sn-glycerol <=> Lysophospholipid + Triacylglycerol (R05333, EC 2.3.1.158). Catalysed by phospholipid:diacylglycerol acyltransferase: 114166844, 114178533.
- 1,2-Diacyl-3-beta-D-galactosyl-sn-glycerol <=> Digalactosyl-diacylglycerol. 1,2-Diacyl-3-beta-D-galactosyl-sn-glycerol + UDP-alpha-D-galactose <=> Digalactosyl-diacylglycerol + UDP (R04469, EC 2.4.1.241). Catalysed by digalactosyldiacylglycerol synthase: DGD1 (114173157), DGD2 (114185538).
- 1,2-Diacyl-3-beta-D-galactosyl-sn-glycerol <=> 1,2-Diacyl-3-O-[beta-D-galactosyl-(1->6)-beta-D-galactosyl]-sn-glycerol. 2 1,2-Diacyl-3-beta-D-galactosyl-sn-glycerol <=> 1,2-Diacyl-3-O-[beta-D-galactosyl-(1->6)-beta-D-galactosyl]-sn-glycerol + 1,2-Diacyl-sn-glycerol (R04472, EC 2.4.1.184). Catalysed by galactolipid galactosyltransferase: SFR2 (114179350).
- (6E)-8-Hydroxygeraniol <=> (6E)-8-Oxogeranial. (6E)-8-Hydroxygeraniol + 2 NADP+ <=> (6E)-8-Oxogeranial + 2 NADPH + 2 H+ (R08499, EC 1.1.1.324). Catalysed by 8-hydroxygeraniol dehydrogenase: 114173303, 114173304, 114173305, 114173915, 114173917, 114176948, 114177535, 114177536.
- Genistein <=> Biochanin A. S-Adenosyl-L-methionine + Genistein <=> S-Adenosyl-L-homocysteine + Biochanin A (R02931, EC 2.1.1.46, 2.1.1.212). Catalysed by 2,7,4'-trihydroxyisoflavanone 4'-O-methyltransferase / isoflavone 4'-O-methyltransferase: 114175643.
- delta-Carotene <=> epsilon-Carotene (R07840, EC 5.5.1.18). Catalysed by lycopene epsilon-cyclase: LUT2.
- 3-(Methylthio)propanoate <=> 1,2-Dihydroxy-5-(methylthio)pent-1-en-3-one. 1,2-Dihydroxy-5-(methylthio)pent-1-en-3-one + Oxygen <=> 3-(Methylthio)propanoate + Formate + CO (R07363, EC 1.13.11.53). Catalysed by 1,2-dihydroxy-3-keto-5-methylthiopentene dioxygenase: ARD4, 114192822.
- Phytic acid <=> 1-Diphosinositol pentakisphosphate. ATP + Phytic acid <=> ADP + 1-Diphosinositol pentakisphosphate (R05799, EC 2.7.4.24). Catalysed by inositol-hexakisphosphate/diphosphoinositol-pentakisphosphate 1-kinase: 114180958, 114186178.
- 5-PP-InsP5 <=> 1D-myo-Inositol 1,5-bis(diphosphate) 2,3,4,6-tetrakisphosphate. ATP + 5-PP-InsP5 <=> ADP + 1D-myo-Inositol 1,5-bis(diphosphate) 2,3,4,6-tetrakisphosphate (R08964, EC 2.7.4.24). Catalysed by inositol-hexakisphosphate/diphosphoinositol-pentakisphosphate 1-kinase: 114180958, 114186178.
- Pelargonidin <=> Pelargonidin 3-O-glucoside + UDP. Pelargonidin + UDP-glucose <=> Pelargonidin 3-O-glucoside + UDP (R06534, EC 2.4.1.115). Catalysed by anthocyanidin 3-O-glucosyltransferase: 114176045, 114179836.
- Lactosylceramide <=> Globotriaosylceramide. H2O + Globotriaosylceramide <=> D-Galactose + Lactosylceramide (R05961, EC 3.2.1.22). Catalysed by alpha-galactosidase: 114164233, 114180361, 114183116.
- Globotriaosylceramide <=> Globoside. H2O + Globoside <=> N-Acetyl-D-galactosamine + Globotriaosylceramide (R05963, EC 3.2.1.52). Catalysed by hexosaminidase: 114163913, HEXO1, 114192397, 114194795.
- Globoside <=> IV4-alpha-Gal-Gb4Cer. UDP-D-galactose + Globoside <=> UDP + IV4-alpha-Gal-Gb4Cer (R11376, EC 2.4.1.228). Catalysed by lactosylceramide 4-alpha-galactosyltransferase: 114167356, 114184006, 114189223.
- NORint <=> NOR2 antigen. UDP-D-galactose + NORint <=> UDP + NOR2 antigen (R11377, EC 2.4.1.228). Catalysed by lactosylceramide 4-alpha-galactosyltransferase: 114167356, 114184006, 114189223.
- GM2 <=> GM1. GM1 + H2O <=> GM2 + D-Galactose (R06010, EC 3.2.1.23). Catalysed by beta-galactosidase: BGAL17.
- GM3 <=> GM2. GM2 + H2O <=> GM3 + N-Acetyl-D-galactosamine (R06004, EC 3.2.1.52). Catalysed by hexosaminidase: 114163913, HEXO1, 114192397, 114194795.
- Pectate <=> D-Galacturonate. Pectate + H2O <=> D-Galacturonate + Pectate (R01982, EC 3.2.1.15, 3.2.1.67). Catalysed by polygalacturonase: 114165774, 114165848, 114166945, 114166947, 114166948, 114166949, 114166952, 114166955, 114166957, 114166960, 114167588, 114167626, 114169075, 114177466, QRT2, 114181534, 114181713, 114184482, 114185746, 114186190, 114191298, 114192470; galacturan 1,4-alpha-galacturonidase: 114164514, 114164693, 114164830, 114174296, 114179561, 114182669, 114192570, 114192572, 114192604, 114192608, 114192612, 114192616, 114192690, 114192695, 114193028.
- Pectate <=> 4-(4-Deoxy-alpha-D-gluc-4-enuronosyl)-D-galacturonate. Pectate <=> 4-(4-Deoxy-alpha-D-gluc-4-enuronosyl)-D-galacturonate + Pectate (R02361, EC 4.2.2.2). Catalysed by pectate lyase: 114162215, 114163490, 114163638, 114164550, 114168408, 114169197, 114174263, 114175032, 114175359, 114175363, 114175680, 114177522, 114179035, 114179916, 114180317, 114180828, 114181173, 114181633, 114181634, 114181675, 114184807, 114186111, 114187185, 114187421, 114188877, 114190030, 114190452, 114190464, 114191080, 114191754.
- Phosphatidylethanolamine <=> Phosphatidate. Phosphatidylethanolamine + H2O <=> Ethanolamine + Phosphatidate (R02051, EC 3.1.4.4). Catalysed by phospholipase D3/4: 114162311.
- Phosphatidylethanolamine <=> Phosphatidylserine. Phosphatidylethanolamine + L-Serine <=> Phosphatidylserine + Ethanolamine (R07376, EC 2.7.8.29). Catalysed by phosphatidylserine synthase 2: PSS1 (114191630).
- CDP-diacylglycerol <=> Phosphatidylglycerophosphate. CDP-diacylglycerol + sn-Glycerol 3-phosphate <=> CMP + Phosphatidylglycerophosphate (R01801, EC 2.7.8.5). Catalysed by CDP-diacylglycerol---glycerol-3-phosphate 3-phosphatidyltransferase: 114183923, 114191775.
- Phosphatidylglycerophosphate <=> Phosphatidylglycerol. Phosphatidylglycerophosphate + H2O <=> Phosphatidylglycerol + Orthophosphate (R02029, EC 3.1.3.27). Catalysed by phosphatidylglycerophosphatase: 114187874, 114187938.
- CDP-diacylglycerol + Phosphatidylglycerol <=> Cardiolipin. Phosphatidylglycerol + CDP-diacylglycerol <=> Cardiolipin + CMP (R02030, EC 2.7.8.41). Catalysed by cardiolipin synthase (CMP-forming): CLS (114174922).
- D-Glucose 6-phosphate <=> D-Glucose. ATP + D-Glucose <=> ADP + D-Glucose 6-phosphate (R00299, EC 2.7.1.1). Catalysed by hexokinase: 114165663, 114169887, 114174675, HXK1, HKL3, 114182319, HXK3.
- D-Glucose 6-phosphate <=> D-Fructose 6-phosphate (R00771, EC 5.3.1.9). Catalysed by glucose-6-phosphate isomerase: 114163899, 114164034, 114182764, 114195620.
- D-Glucose 6-phosphate <=> 1D-myo-Inositol 3-phosphate (R07324, EC 5.5.1.4). Catalysed by myo-inositol-1-phosphate synthase: 114176050, 114191627.
- Lactosylceramide <=> Glucosylceramide. Lactosylceramide + H2O <=> Glucosylceramide + D-Galactose (R03355, EC 3.2.1.23). Catalysed by beta-galactosidase: 114169136; beta-galactosidase: BGAL17.
- Lactosylceramide sulfate <=> Gangliotriaosylceramide-II3 sulfate. Gangliotriaosylceramide-II3 sulfate + H2O <=> Lactosylceramide sulfate + N-Acetyl-D-galactosamine (R12963, EC 3.2.1.52). Catalysed by hexosaminidase: 114163913, HEXO1, 114192397, 114194795.
- Glutathione <=> Cys-Gly. Glutathione + H2O <=> Cys-Gly + L-Glutamate (R00494, EC 3.4.19.13). Catalysed by gamma-glutamyltranspeptidase / glutathione hydrolase / leukotriene-C4 hydrolase: 114181751, GGT4 (114182246).
- Cys-Gly <=> Glycine + L-Cysteine. Cys-Gly + H2O <=> L-Cysteine + Glycine (R00899, EC 3.4.11.1, 3.4.11.2). Catalysed by leucyl aminopeptidase: 114163215, 114178397; aminopeptidase N: 114175778.
- Glutathione <=> (5-L-Glutamyl)-L-amino acid. Glutathione + L-Amino acid <=> Cys-Gly + (5-L-Glutamyl)-L-amino acid (R01262, EC 2.3.2.2). Catalysed by gamma-glutamyltranspeptidase / glutathione hydrolase / leukotriene-C4 hydrolase: 114181751, GGT4.
- (5-L-Glutamyl)-L-amino acid <=> 5-Oxoproline. (5-L-Glutamyl)-L-amino acid <=> 5-Oxoproline + L-Amino acid (R03749, EC 4.3.2.9). Catalysed by gamma-glutamylcyclotransferase, plant: 114164739, 114193777.
- Glutathione <=> R-S-Glutathione. RX + Glutathione <=> Halide + R-S-Glutathione (R03522, EC 2.5.1.18). Catalysed by glutathione S-transferase: 114162281, 114164079, 114164099, 114166268, 114168399, 114168899, 114169487, 114169614, 114172532, GSTL3 (114173794), 114176229, 114176308, 114176309, 114176312, 114176607, 114176697, 114179012, 114179107, 114179252, 114179265, 114183021, 114183411, 114183753, 114183781, 114183990, 114185549, 114185624, 114186065, 114186593, 114186668, 114186780, 114186794, 114186801, 114187108, 114187846, 114188958, 114189003, 114189196, 114189228, 114189641, 114189734, 114190013, 114190124, 114190676, 114192027, 114192360, 114192361, ATGSTF13 (114192472), 114193101, 114193145, 114193192; glutathione dehydrogenase/transferase: 114173710, 114189983.
- R-S-Glutathione <=> R-S-Cysteinylglycine. R-S-Glutathione + H2O <=> R-S-Cysteinylglycine + L-Glutamate (R03916, EC 2.3.2.2). Catalysed by gamma-glutamyltranspeptidase / glutathione hydrolase / leukotriene-C4 hydrolase: 114181751, GGT4.
- R-S-Cysteinylglycine <=> S-Substituted L-cysteine. R-S-Cysteinylglycine + H2O <=> S-Substituted L-cysteine + Glycine (R04951, EC 3.4.11.1, 3.4.11.2). Catalysed by leucyl aminopeptidase: 114163215, 114178397; aminopeptidase N: 114175778.
- Glutathione disulfide <=> Glutathione. 2 Glutathione + NADP+ <=> Glutathione disulfide + NADPH + H+ (R00115, EC 1.8.1.7). Catalysed by glutathione reductase (NADPH): 114181890, GR (114191891).
- Glutathione disulfide <=> Glutathione. Hydrogen peroxide + 2 Glutathione <=> Glutathione disulfide + 2 H2O (R00274, EC 1.11.1.9). Catalysed by glutathione peroxidase: 114172250, 114174952, 114176364, 114178919, 114195346.
- Glutathione disulfide <=> Glutathione. 2 Glutathione + ROOH <=> Glutathione disulfide + H2O + ROH (R12578, EC 1.11.1.27). Catalysed by peroxiredoxin 6: PER1.
- Paragloboside <=> IV4Gala-nLc4-Cer. UDP-D-galactose + Paragloboside <=> UDP + IV4Gala-nLc4-Cer (R11375, EC 2.4.1.228). Catalysed by lactosylceramide 4-alpha-galactosyltransferase: 114167356, 114184006, 114189223.
- Dolichyl diphosphate <=> Dolichyl phosphate. Dolichyl diphosphate + H2O <=> Dolichyl phosphate + Orthophosphate (R01004, EC 3.6.1.43). Catalysed by dolichyldiphosphatase: LPPGAMMA (114192556).
- Peptide <=> L-Proline. Peptide + H2O <=> L-Proline + Peptide (R00135, EC 3.4.11.5). Catalysed by proline iminopeptidase: PIP (114186986).
- Pyridoxal <=> Pyridoxal phosphate. Pyridoxal phosphate + H2O <=> Pyridoxal + Orthophosphate (R00173, EC 3.1.3.74). Catalysed by pyridoxal phosphate phosphatase PHOSPHO2: 114166149, 114166150, 114166151, 114177073, 114183043, 114185818.
- P1,P3-Bis(5'-adenosyl) triphosphate <=> ADP. P1,P3-Bis(5'-adenosyl) triphosphate + H2O <=> ADP + AMP (R00187, EC 3.6.1.29). Catalysed by bis(5'-adenosyl)-triphosphatase: 114186830, 114186989.
- L-Asparagine <=> L-Aspartate. L-Asparagine + H2O <=> L-Aspartate + Ammonia (R00485, EC 3.5.1.1). Catalysed by L-asparaginase / beta-aspartyl-peptidase: 114162638, 114164388, 114175992, ASPGB1 (114195623).
- Formamide <=> Ammonia. Formamide + H2O <=> Formate + Ammonia (R00524, EC 3.5.1.49). Catalysed by formamidase: 114176179.
- L-Asparagine <=> L-Aspartate. ATP + L-Aspartate + L-Glutamine + H2O <=> AMP + Diphosphate + L-Asparagine + L-Glutamate (R00578, EC 6.3.5.4). Catalysed by asparagine synthase (glutamine-hydrolysing): 114188166, ASN3 (114193365), 114194393.
- ITP <=> IDP. ITP + H2O <=> IDP + Orthophosphate (R00719, EC 3.6.1.5). Catalysed by apyrase: 114173369, 114188020; apyrase: 114173451, 114182279, 114190025.
- IDP <=> IMP. IDP + H2O <=> IMP + Orthophosphate (R00961, EC 3.6.1.5). Catalysed by apyrase: 114173369, 114188020; apyrase: 114173451, 114182279, 114190025.
- ITP <=> IMP. ITP + H2O <=> IMP + Diphosphate (R00720, EC 3.6.1.66). Catalysed by XTP/dITP diphosphohydrolase: 114189890.
- ITP <=> IDP. ATP + IDP <=> ADP + ITP (R00722, EC 2.7.4.6). Catalysed by nucleoside-diphosphate kinase: NDPK1, NDPK2, 114177665.
- Ethanol <=> Acetaldehyde. Ethanol + NADP+ <=> Acetaldehyde + NADPH + H+ (R00746, EC 1.1.1.2). Catalysed by alcohol dehydrogenase (NADP+): 114165104, 114165875, 114166175, 114167114, 114167207, 114167461, 114167471, 114183291, 114185422.
- Ethanol <=> Acetaldehyde. Ethanol + NAD+ <=> Acetaldehyde + NADH + H+ (R00754, EC 1.1.1.1). Catalysed by alcohol dehydrogenase: 114166261, 114182267, 114183245; S-(hydroxymethyl)glutathione dehydrogenase / alcohol dehydrogenase: 114162918, 114169679, 114187545, 114187869, 114190551, 114195669; alcohol dehydrogenase class-P: ADH1, 114164787, 114193351, 114194697.
- 2-(alpha-Hydroxyethyl)thiamine diphosphate <=> Acetaldehyde. Acetaldehyde + Thiamin diphosphate <=> 2-(alpha-Hydroxyethyl)thiamine diphosphate (R00755, EC 4.1.1.1). Catalysed by pyruvate decarboxylase: 114166544, 114185083, 114189040, 114189071.
- Sucrose 6'-phosphate <=> UDP-glucose. UDP-glucose + D-Fructose 6-phosphate <=> UDP + Sucrose 6'-phosphate (R00766, EC 2.4.1.14). Catalysed by sucrose-phosphate synthase: SPS1F (114179600), SPS3F (114189190), ATSPS4F (114195859).
- D-Sorbitol <=> D-Fructose. D-Sorbitol + NAD+ <=> D-Fructose + NADH + H+ (R00875, EC 1.1.1.14). Catalysed by L-iditol 2-dehydrogenase: 114182450.
- Dolichyl phosphate D-mannose <=> GDP-mannose + Dolichyl phosphate. GDP-mannose + Dolichyl phosphate <=> GDP + Dolichyl phosphate D-mannose (R01009, EC 2.4.1.83). Catalysed by dolichol-phosphate mannosyltransferase: DPMS1 (114179663); dolichol phosphate-mannose biosynthesis regulatory protein: 114176484, 114177654; dolichol-phosphate mannosyltransferase subunit 3: DPMS3 (114167480).

The pathway described above: Metabolic pathways - Vigna unguiculata (cowpea)
KEGG pathway vun01100
